# Metabolic pathways - Prunus avium (sweet cherry) (part 5 of 13)
KEGG pathway pavi01100
Organism: Prunus avium (sweet cherry) (Eukaryotes > Plants > Eudicots > Rose family)
Projected from a reference pathway through KEGG orthologs, so not all of it need apply to this organism.

Triacylglycerol biosynthesis (module M00089, complete in this genome)
1. sn-Glycerol 3-phosphate <=> 1-Acyl-sn-glycerol 3-phosphate. sn-Glycerol 3-phosphate + Acyl-CoA <=> 1-Acyl-sn-glycerol 3-phosphate + CoA (R00851, EC 2.3.1.15). Catalysed by glycerol-3-phosphate O-acyltransferase: ATS1 (110758064); glycerol-3-phosphate O-acyltransferase 3/4: GPAT9 (110753971); glycerol-3-phosphate acyltransferase: 110744707, 110753157, GPAT1 (110754883), GPAT3 (110755686), 110756586, GPAT6 (110769311).
2. 1-Acyl-sn-glycerol 3-phosphate <=> Phosphatidate. Phosphatidate + CoA <=> 1-Acyl-sn-glycerol 3-phosphate + Acyl-CoA (R02241, EC 2.3.1.51). Catalysed by 1-acyl-sn-glycerol-3-phosphate acyltransferase: ATS2 (110756811); lysocardiolipin and lysophospholipid acyltransferase: LPAT4 (110762611), LPAT5 (110768354); lysophospholipid acyltransferase: 110753288; lysophosphatidic acid acyltransferase / lysophosphatidylinositol acyltransferase: 110760256, 110760298, LPAT2 (110771484); TAG lipase / steryl ester hydrolase / phospholipase A2 / LPA acyltransferase: SDP1 (110770245).
3. Phosphatidate <=> 1,2-Diacyl-sn-glycerol. Phosphatidate + H2O <=> 1,2-Diacyl-sn-glycerol + Orthophosphate (R02239, EC 3.1.3.4). Catalysed by phosphatidate phosphatase LPIN: 110761959, PAH1 (110771388).
4. 1,2-Diacyl-sn-glycerol <=> Triacylglycerol. Triacylglycerol + CoA <=> 1,2-Diacyl-sn-glycerol + Acyl-CoA (R02251, EC 2.3.1.20). Catalysed by diacylglycerol O-acyltransferase 1: TAG1 (110749273); diacylglycerol O-acyltransferase 2, plant: 110748891, 110748892; diacylglycerol O-acyltransferase 3, plant: DGAT3 (110763815); diacylglycerol/phytol O-acyltransferase: PES1 (110759693), 110764367.

Lipoic acid biosynthesis, plants and bacteria, octanoyl-ACP => dihydrolipoyl-E2/H (module M00881, complete in this genome)
1. Octanoyl-[acp] <=> [Lipoyl-carrier protein E2]-N6-octanoyl-L-lysine. Octanoyl-[acp] + Lipoyl-carrier protein E2 <=> [Lipoyl-carrier protein E2]-N6-octanoyl-L-lysine + Acyl-carrier protein (R12427, EC 2.3.1.181). Catalysed by lipoyl(octanoyl) transferase: 110768050.
2. [Lipoyl-carrier protein E2]-N6-octanoyl-L-lysine <=> Enzyme N6-(dihydrolipoyl)lysine. [Lipoyl-carrier protein E2]-N6-octanoyl-L-lysine + [Fe-S] cluster scaffold protein carrying a [4Fe-4S]2+ cluster + 2 S-Adenosyl-L-methionine + 2 Reduced [2Fe-2S] ferredoxin + 8 H+ <=> Enzyme N6-(dihydrolipoyl)lysine + [Fe-S] cluster scaffold protein + 2 Hydrogen sulfide + 4 Fe2+ + 2 L-Methionine + 2 5'-Deoxyadenosine + 2 Oxidized [2Fe-2S] ferredoxin (R12423, EC 2.8.1.8). Catalysed by lipoyl synthase: 110763895, 110772245.
3. From the substrate of step 1: Octanoyl-[acp] <=> [Glycine cleavage system H]-N6-octanoyl-L-lysine. Octanoyl-[acp] + Glycine cleavage system H <=> [Glycine cleavage system H]-N6-octanoyl-L-lysine + Acyl-carrier protein (R12428, EC 2.3.1.181). Catalysed by lipoyl(octanoyl) transferase: 110768050; lipoyl(octanoyl) transferase 2: LIP2 (110772136).
4. [Glycine cleavage system H]-N6-octanoyl-L-lysine <=> Dihydrolipoylprotein. [Glycine cleavage system H]-N6-octanoyl-L-lysine + [Fe-S] cluster scaffold protein carrying a [4Fe-4S]2+ cluster + 2 S-Adenosyl-L-methionine + 2 Reduced [2Fe-2S] ferredoxin + 8 H+ <=> Dihydrolipoylprotein + [Fe-S] cluster scaffold protein + 2 Hydrogen sulfide + 4 Fe2+ + 2 L-Methionine + 2 5'-Deoxyadenosine + 2 Oxidized [2Fe-2S] ferredoxin (R12424, EC 2.8.1.8). Catalysed by lipoyl synthase: 110763895, 110772245.

UDP-GlcNAc biosynthesis, eukaryotes, Fru-6P => UDP-GlcNAc (module M00892, complete in this genome)
1. D-Fructose 6-phosphate <=> D-Glucosamine 6-phosphate. L-Glutamine + D-Fructose 6-phosphate <=> L-Glutamate + D-Glucosamine 6-phosphate (R00768, EC 2.6.1.16). Catalysed by glutamine---fructose-6-phosphate transaminase (isomerizing): GFAT (110760415).
2. D-Glucosamine 6-phosphate <=> N-Acetyl-D-glucosamine 6-phosphate. Acetyl-CoA + D-Glucosamine 6-phosphate <=> CoA + N-Acetyl-D-glucosamine 6-phosphate (R02058, EC 2.3.1.4). Catalysed by glucosamine-phosphate N-acetyltransferase: 110748558.
3. N-Acetyl-D-glucosamine 6-phosphate <=> N-Acetyl-alpha-D-glucosamine 1-phosphate (R08193, EC 5.4.2.3). Catalysed by phosphoacetylglucosamine mutase: DRT101 (110766145).
4. N-Acetyl-alpha-D-glucosamine 1-phosphate <=> UDP-N-acetyl-alpha-D-glucosamine. UTP + N-Acetyl-alpha-D-glucosamine 1-phosphate <=> Diphosphate + UDP-N-acetyl-alpha-D-glucosamine (R00416, EC 2.7.7.23). Catalysed by UDP-N-acetylglucosamine/UDP-N-acetylgalactosamine diphosphorylase: 110767344.

Phenylalanine biosynthesis, chorismate => arogenate => phenylalanine (module M00910, complete in this genome)
1. Chorismate <=> Prephenate (R01715, EC 5.4.99.5). Catalysed by chorismate mutase: CM3 (110751370), CM1 (110755559), CM2 (110762605).
2. Prephenate <=> L-Arogenate. Oxaloacetate + L-Arogenate <=> L-Aspartate + Prephenate (R01731, EC 2.6.1.78). Catalysed by bifunctional aspartate aminotransferase and glutamate/aspartate-prephenate aminotransferase: AAT. Alternatively: L-Arogenate + 2-Oxoglutarate <=> Prephenate + L-Glutamate (R07276, EC 2.6.1.79). Catalysed by bifunctional aspartate aminotransferase and glutamate/aspartate-prephenate aminotransferase: AAT.
3. L-Arogenate <=> L-Phenylalanine. L-Arogenate <=> L-Phenylalanine + H2O + CO2 (R00691, EC 4.2.1.51, 4.2.1.91). Catalysed by arogenate/prephenate dehydratase: ADT2 (110752756), ADT1 (110763121), 110765556.

Proline metabolism (module M00972, complete in this genome)
1. L-Ornithine <=> L-Glutamate 5-semialdehyde. L-Ornithine + 2-Oxoglutarate <=> L-Glutamate 5-semialdehyde + L-Glutamate (R00667, EC 2.6.1.13). Catalysed by ornithine--oxo-acid transaminase: DELTA-OAT (110774051).
2. L-Glutamate 5-semialdehyde <=> (S)-1-Pyrroline-5-carboxylate. L-Glutamate 5-semialdehyde <=> (S)-1-Pyrroline-5-carboxylate + H2O (R03314). Non-enzymatic.
3. (S)-1-Pyrroline-5-carboxylate <=> L-Proline. L-Proline + NAD+ <=> (S)-1-Pyrroline-5-carboxylate + NADH + H+ (R01248, EC 1.5.1.2). Catalysed by pyrroline-5-carboxylate reductase: 110745518, 110745690, 110747037. Alternatively: L-Proline + NADP+ <=> (S)-1-Pyrroline-5-carboxylate + NADPH + H+ (R01251, EC 1.5.1.2). Catalysed by pyrroline-5-carboxylate reductase: 110745518, 110745690, 110747037.
4. L-Proline <=> (S)-1-Pyrroline-5-carboxylate. L-Proline + Quinone <=> (S)-1-Pyrroline-5-carboxylate + Hydroquinone (R01253, EC 1.5.5.2). Catalysed by proline dehydrogenase: 110759875.

Thiamine salvage pathway, HMP/HET => TMP (module M00899, complete in this genome)
1. 5-(2-Hydroxyethyl)-4-methylthiazole <=> 4-Methyl-5-(2-phosphooxyethyl)thiazole. ATP + 5-(2-Hydroxyethyl)-4-methylthiazole <=> ADP + 4-Methyl-5-(2-phosphooxyethyl)thiazole (R04448, EC 2.7.1.50). Catalysed by hydroxyethylthiazole kinase: 110750933.
2. New starting compound: 4-Amino-5-hydroxymethyl-2-methylpyrimidine <=> 4-Amino-2-methyl-5-(phosphooxymethyl)pyrimidine. ATP + 4-Amino-5-hydroxymethyl-2-methylpyrimidine <=> ADP + 4-Amino-2-methyl-5-(phosphooxymethyl)pyrimidine (R03471, EC 2.7.1.49). Catalysed by hydroxymethylpyrimidine kinase / phosphomethylpyrimidine kinase / thiamine-phosphate diphosphorylase: TH1 (110765793).
3. 4-Amino-2-methyl-5-(phosphooxymethyl)pyrimidine <=> 4-Amino-5-hydroxymethyl-2-methylpyrimidine diphosphate. ATP + 4-Amino-2-methyl-5-(phosphooxymethyl)pyrimidine <=> ADP + 4-Amino-5-hydroxymethyl-2-methylpyrimidine diphosphate (R04509, EC 2.7.4.7). Catalysed by hydroxymethylpyrimidine kinase / phosphomethylpyrimidine kinase / thiamine-phosphate diphosphorylase: TH1.
4. 4-Amino-5-hydroxymethyl-2-methylpyrimidine diphosphate + 4-Methyl-5-(2-phosphooxyethyl)thiazole <=> Thiamin monophosphate. 4-Amino-5-hydroxymethyl-2-methylpyrimidine diphosphate + 4-Methyl-5-(2-phosphooxyethyl)thiazole <=> Diphosphate + Thiamin monophosphate (R03223, EC 2.5.1.3). Catalysed by hydroxymethylpyrimidine kinase / phosphomethylpyrimidine kinase / thiamine-phosphate diphosphorylase: TH1.

Lutein biosynthesis, plants, lycopene => lutein (module M01040, complete in this genome)
1. Lycopene <=> delta-Carotene (R06963, EC 5.5.1.18). Catalysed by lycopene epsilon-cyclase: LUT2 (110749277).
2. delta-Carotene <=> alpha-Carotene (R06962, EC 5.5.1.19). Catalysed by lycopene beta-cyclase: LYC (110770275).
3. alpha-Carotene <=> Zeinoxanthin. alpha-Carotene + 2 Reduced ferredoxin + H+ + Oxygen <=> Zeinoxanthin + 2 Oxidized ferredoxin + H2O (R07530, EC 1.14.15.24, 1.14.-.-). Catalysed by beta-carotene 3-hydroxylase: 110762514, 110767732; beta-ring hydroxylase: CYP97A3 (110760439).
4. Zeinoxanthin <=> Lutein. Zeinoxanthin + [Reduced NADPH---hemoprotein reductase] + Oxygen <=> Lutein + [Oxidized NADPH---hemoprotein reductase] + H2O (R07531, EC 1.14.14.158). Catalysed by carotenoid epsilon hydroxylase: LUT1 (110747444).

Xanthophyll cycle (module M01046, complete in this genome)
1. Violaxanthin <=> Antheraxanthin. Violaxanthin + Ascorbate <=> Antheraxanthin + Dehydroascorbate + H2O (R07178, EC 1.23.5.1). Catalysed by violaxanthin de-epoxidase: NPQ1 (110745041).
2. Antheraxanthin <=> Zeaxanthin. Antheraxanthin + Ascorbate <=> Zeaxanthin + Dehydroascorbate + H2O (R07179, EC 1.23.5.1). Catalysed by violaxanthin de-epoxidase: NPQ1.
3. Zeaxanthin <=> Antheraxanthin. Zeaxanthin + 2 Reduced ferredoxin + 2 H+ + Oxygen <=> Antheraxanthin + 2 Oxidized ferredoxin + H2O (R06946, EC 1.14.15.21). Catalysed by zeaxanthin epoxidase: 110752502, ABA1 (110765909), 110771233.
4. Antheraxanthin <=> Violaxanthin. Antheraxanthin + 2 Reduced ferredoxin + 2 H+ + Oxygen <=> Violaxanthin + 2 Oxidized ferredoxin + H2O (R06947, EC 1.14.15.21). Catalysed by zeaxanthin epoxidase: 110752502, ABA1, 110771233.

Zeaxanthin biosynthesis, lycopene => beta-carotene => zeaxanthin (module M01045, complete in this genome)
1. Lycopene <=> gamma-Carotene (R05341, EC 5.5.1.19). Catalysed by lycopene beta-cyclase: LYC.
2. gamma-Carotene <=> beta-Carotene (R03824, EC 5.5.1.19). Catalysed by lycopene beta-cyclase: LYC.
3. beta-Carotene => beta-Cryptoxanthin. beta-Carotene + 2 Reduced ferredoxin + H+ + Oxygen <=> beta-Cryptoxanthin + 2 Oxidized ferredoxin + H2O (R07558, EC 1.14.15.24, 1.14.-.-). Catalysed by beta-carotene 3-hydroxylase: 110762514, 110767732; beta-ring hydroxylase: CYP97A3.
4. beta-Cryptoxanthin => Zeaxanthin. beta-Cryptoxanthin + 2 Reduced ferredoxin + H+ + Oxygen <=> Zeaxanthin + 2 Oxidized ferredoxin + H2O (R07559, EC 1.14.15.24, 1.14.-.-). Catalysed by beta-carotene 3-hydroxylase: 110762514, 110767732; beta-ring hydroxylase: CYP97A3.

Serine biosynthesis, glycerate-3P => serine (module M00020, complete in this genome)
1. 3-Phospho-D-glycerate <=> 3-Phosphonooxypyruvate. 3-Phospho-D-glycerate + NAD+ <=> 3-Phosphonooxypyruvate + NADH + H+ (R01513, EC 1.1.1.95). Catalysed by D-3-phosphoglycerate dehydrogenase / 2-oxoglutarate reductase: 110758492, 110772801.
2. 3-Phosphonooxypyruvate <=> O-Phospho-L-serine. O-Phospho-L-serine + 2-Oxoglutarate <=> 3-Phosphonooxypyruvate + L-Glutamate (R04173, EC 2.6.1.52). Catalysed by phosphoserine aminotransferase: 110747207, 110754756.
3. O-Phospho-L-serine <=> L-Serine. O-Phospho-L-serine + H2O <=> L-Serine + Orthophosphate (R00582, EC 3.1.3.3). Catalysed by phosphoserine phosphatase: PSP (110753394).

GABA (gamma-Aminobutyrate) shunt (module M00027, complete in this genome)
1. L-Glutamate <=> 4-Aminobutanoate. L-Glutamate <=> 4-Aminobutanoate + CO2 (R00261, EC 4.1.1.15). Catalysed by glutamate decarboxylase: 110746783, 110762750, 110765083, 110765085.
2. 4-Aminobutanoate <=> Succinate semialdehyde. 4-Aminobutanoate + Pyruvate <=> Succinate semialdehyde + L-Alanine (R10178, EC 2.6.1.96). Catalysed by 4-aminobutyrate---pyruvate transaminase: POP2 (110768720).
3. Succinate semialdehyde <=> Succinate. Succinate semialdehyde + NAD+ + H2O <=> Succinate + NADH + H+ (R00713, EC 1.2.1.24). Catalysed by succinate-semialdehyde dehydrogenase, mitochondrial: ALDH5F1 (110770542).

Ethylene biosynthesis, methionine => ethylene (module M00368, complete in this genome)
1. L-Methionine <=> S-Adenosyl-L-methionine. Reaction R00177 (MAT3, SAM-2, 110763881, 110770571), as in step 1 of module M00034.
2. S-Adenosyl-L-methionine <=> 1-Aminocyclopropane-1-carboxylate. S-Adenosyl-L-methionine <=> 1-Aminocyclopropane-1-carboxylate + 5'-Methylthioadenosine (R00179, EC 4.4.1.14). Catalysed by 1-aminocyclopropane-1-carboxylate synthase: ACS11 (110744374), 110745926, 110751100, 110751120; 1-aminocyclopropane-1-carboxylate synthase 1/2/6: 110751761, ACS6 (110762457).
3. 1-Aminocyclopropane-1-carboxylate <=> Ethylene. 1-Aminocyclopropane-1-carboxylate + Ascorbate + Oxygen <=> Ethylene + Cyanide ion + Dehydroascorbate + CO2 + 2 H2O (R07214, EC 1.14.17.4). Catalysed by aminocyclopropanecarboxylate oxidase: 110748428, 110750565, 110750990, 110764549, 110771420.

C10-C20 isoprenoid biosynthesis, bacteria (module M00364, complete in this genome)
1. Dimethylallyl diphosphate + Isopentenyl diphosphate <=> Geranyl diphosphate. Dimethylallyl diphosphate + Isopentenyl diphosphate <=> Diphosphate + Geranyl diphosphate (R01658, EC 2.5.1.1). Catalysed by farnesyl diphosphate synthase: 110760122, FPS1 (110768629); geranylgeranyl diphosphate synthase, type II: 110752973, GGR (110753806), 110755165, 110769747; geranyl diphosphate synthase: GPS1 (110774033).
2. Geranyl diphosphate + Isopentenyl diphosphate <=> trans,trans-Farnesyl diphosphate. Geranyl diphosphate + Isopentenyl diphosphate <=> Diphosphate + trans,trans-Farnesyl diphosphate (R02003, EC 2.5.1.10). Catalysed by farnesyl diphosphate synthase: 110760122, FPS1; geranylgeranyl diphosphate synthase, type II: 110752973, GGR, 110755165, 110769747.
3. trans,trans-Farnesyl diphosphate + Isopentenyl diphosphate <=> Geranylgeranyl diphosphate. trans,trans-Farnesyl diphosphate + Isopentenyl diphosphate <=> Diphosphate + Geranylgeranyl diphosphate (R02061, EC 2.5.1.29). Catalysed by geranylgeranyl diphosphate synthase, type II: 110752973, GGR, 110755165, 110769747.

Inositol phosphate metabolism, Ins(1,3,4)P3 => phytate (module M00132, complete in this genome)
1. 1D-myo-Inositol 1,3,4-trisphosphate <=> 1D-myo-Inositol 1,3,4,6-tetrakisphosphate. ATP + 1D-myo-Inositol 1,3,4-trisphosphate <=> ADP + 1D-myo-Inositol 1,3,4,6-tetrakisphosphate (R03429, EC 2.7.1.159). Catalysed by inositol-1,3,4-trisphosphate 5/6-kinase / inositol-tetrakisphosphate 1-kinase: 110758620, 110760197, 110772105, ITPK1 (110772420); inositol-1,3,4-trisphosphate 5/6-kinase: ITPK4 (110756939).
2. 1D-myo-Inositol 1,3,4,6-tetrakisphosphate <=> 1D-myo-Inositol 1,3,4,5,6-pentakisphosphate. ATP + 1D-myo-Inositol 1,3,4,6-tetrakisphosphate <=> ADP + 1D-myo-Inositol 1,3,4,5,6-pentakisphosphate (R03478, EC 2.7.1.140). Catalysed by inositol-polyphosphate multikinase: IPK2A (110757800).
3. 1D-myo-Inositol 1,3,4,5,6-pentakisphosphate <=> Phytic acid. Phytic acid + ADP <=> 1D-myo-Inositol 1,3,4,5,6-pentakisphosphate + ATP (R05202, EC 2.7.1.158). Catalysed by inositol-pentakisphosphate 2-kinase: 110771216, 110771569.

Flavonoid biosynthesis, naringenin => pelargonidin (module M00138, complete in this genome)
1. Naringenin <=> Dihydrokaempferol. Naringenin + 2-Oxoglutarate + Oxygen <=> Dihydrokaempferol + Succinate + CO2 (R02444, EC 1.14.11.9). Catalysed by naringenin 3-dioxygenase: F3H (110758277).
2. Dihydrokaempferol <=> cis-3,4-Leucopelargonidin. cis-3,4-Leucopelargonidin + NADP+ <=> Dihydrokaempferol + NADPH + H+ (R03123, EC 1.1.1.219). Catalysed by bifunctional dihydroflavonol 4-reductase/flavanone 4-reductase: DFR (110771557).
3. cis-3,4-Leucopelargonidin <=> Pelargonidin. cis-3,4-Leucopelargonidin + 2-Oxoglutarate + Oxygen <=> Pelargonidin + Succinate + CO2 + 2 H2O (R04276, EC 1.14.20.4). Catalysed by anthocyanidin synthase: LDOX (110747768).

Proline biosynthesis, glutamate => proline (module M00015, complete in this genome)
1. L-Glutamate <=> L-Glutamyl 5-phosphate. ATP + L-Glutamate <=> ADP + L-Glutamyl 5-phosphate (R00239, EC 2.7.2.11). Catalysed by delta-1-pyrroline-5-carboxylate synthetase: P5CS1 (110756669), 110763226.
2. L-Glutamyl 5-phosphate <=> L-Glutamate 5-semialdehyde. L-Glutamate 5-semialdehyde + Orthophosphate + NADP+ <=> L-Glutamyl 5-phosphate + NADPH + H+ (R03313, EC 1.2.1.41). Catalysed by delta-1-pyrroline-5-carboxylate synthetase: P5CS1, 110763226.
3. L-Glutamate 5-semialdehyde <=> (S)-1-Pyrroline-5-carboxylate. L-Glutamate 5-semialdehyde <=> (S)-1-Pyrroline-5-carboxylate + H2O (R03314). Non-enzymatic.
4. (S)-1-Pyrroline-5-carboxylate <=> L-Proline. Reaction R01251 (110745518, 110745690, 110747037), as in step 3 of module M00972.

Acylglycerol degradation (module M00098, complete in this genome)
1. Triacylglycerol <=> 1,2-Diacyl-sn-glycerol. Triacylglycerol + H2O <=> 1,2-Diacyl-sn-glycerol + Fatty acid (R02250, EC 3.1.1.3). Catalysed by TAG lipase / steryl ester hydrolase / phospholipase A2 / LPA acyltransferase: SDP1.
2. 1,2-Diacyl-sn-glycerol <=> 1-Acylglycerol. 1,2-Diacyl-sn-glycerol + H2O <=> 1-Acylglycerol + Fatty acid (R02687, EC 3.1.1.3). Catalysed by TAG lipase / steryl ester hydrolase / phospholipase A2 / LPA acyltransferase: SDP1.
3. 1-Acylglycerol <=> Glycerol. 1-Acylglycerol + H2O <=> Glycerol + Fatty acid (R01351, EC 3.1.1.23). Catalysed by acylglycerol lipase: 110746365, 110748546, 110764087, 110770873.

Betaine biosynthesis, choline => betaine (module M00555, complete in this genome)
1. Choline <=> Betaine aldehyde. Choline + Oxygen + 2 Reduced ferredoxin + 2 H+ <=> Betaine aldehyde + 2 H2O + 2 Oxidized ferredoxin (R07409, EC 1.14.15.7). Catalysed by choline monooxygenase: 110758439.
2. Betaine aldehyde <=> Betaine. Betaine aldehyde + NAD+ + H2O <=> Betaine + NADH + 2 H+ (R02565, EC 1.2.1.8). Catalysed by betaine-aldehyde dehydrogenase: 110757256, 110766863, 110766864; aldehyde dehydrogenase family 7 member A1: ALDH7B4 (110749149). Alternatively: Betaine aldehyde + NADP+ + H2O <=> Betaine + NADPH + 2 H+ (R02566, EC 1.2.1.8). Catalysed by betaine-aldehyde dehydrogenase: 110757256, 110766863, 110766864; aldehyde dehydrogenase family 7 member A1: ALDH7B4.

Assimilatory nitrate reduction, nitrate => ammonia (module M00531, complete in this genome)
1. Nitrate <=> Nitrite. Nitrite + NAD+ + H2O <=> Nitrate + NADH + H+ (R00794, EC 1.7.1.1, 1.7.1.2). Catalysed by nitrate reductase (NAD(P)H): 110753196. Alternatively: Nitrite + NADP+ + H2O <=> Nitrate + NADPH + H+ (R00796, EC 1.7.1.2, 1.7.1.3). Catalysed by nitrate reductase (NAD(P)H): 110753196.
2. Nitrite <=> Ammonia. Ammonia + 2 H2O + 6 Oxidized ferredoxin <=> Nitrite + 6 Reduced ferredoxin + 6 H+ (R00790, EC 1.7.7.1). Catalysed by ferredoxin-nitrite reductase: NIR1 (110771696).

Pectin degradation (module M00081, complete in this genome)
1. Pectin <=> Pectate. Pectin + n H2O <=> n Methanol + Pectate (R02362, EC 3.1.1.11). Catalysed by pectinesterase: 110745073, 110745083, 110746046, 110746295, 110749154, 110749177, 110749280, 110749298, 110749314, 110749337, 110749411, 110750175, 110750207, 110750208, 110750211, 110750301, 110750982, 110751909, 110751955, 110753480, 110754269, PME31 (110755583), 110755684, 110755693, 110758539, 110759491, PME2 (110761655), PMEPCRA (110763038), 110764049, 110764663, 110764735, 110767215, 110767656, 110768840, 110768841, 110768857, 110771865, 110771875, 110771880, 110771902, QRT1 (110773703), 110773792, 110773794, 110774229.
2. Pectate <=> Digalacturonate. Pectate + H2O <=> Digalacturonate + Pectate (R02360, EC 3.2.1.15). Catalysed by polygalacturonase: 110744463, 110744465, 110747005, 110747131, 110750559, 110750672, 110751702, 110755879, 110756373, 110756838, 110756839, 110756891, 110757491, 110759919, 110762421, 110762422, 110763514, 110766548, 110768249, 110773394, 110773778, 110773779.
3. Digalacturonate <=> D-Galacturonate. Digalacturonate + H2O <=> 2 D-Galacturonate (R07413, EC 3.2.1.67). Catalysed by galacturan 1,4-alpha-galacturonidase: 110746599, 110747327, 110749410, 110749985, 110750303, 110751235, 110752850, 110754685, 110754769, 110755163, 110755175, 110758180, 110758185, 110758187, 110758188, 110758189, 110758190, 110764907, 110770197, 110770209, 110770210, 110770211, 110770213, 110771856, 110773594, 110773773.

Phosphatidylethanolamine (PE) biosynthesis, ethanolamine => PE (module M00092, complete in this genome)
1. Ethanolamine <=> Ethanolamine phosphate. ATP + Ethanolamine <=> ADP + Ethanolamine phosphate (R01468, EC 2.7.1.82). Catalysed by ethanolamine kinase: EMB1187 (110759934); choline/ethanolamine kinase: CK1 (110754429), 110771199.
2. Ethanolamine phosphate <=> CDP-ethanolamine. CTP + Ethanolamine phosphate <=> Diphosphate + CDP-ethanolamine (R02038, EC 2.7.7.14). Catalysed by ethanolamine-phosphate cytidylyltransferase: 110758397, PECT1 (110769357).
3. CDP-ethanolamine <=> Phosphatidylethanolamine. CDP-ethanolamine + 1,2-Diacyl-sn-glycerol <=> CMP + Phosphatidylethanolamine (R02057, EC 2.7.8.1). Catalysed by ethanolaminephosphotransferase: 110768488.

Arginine biosynthesis, ornithine => arginine (module M00844, complete in this genome)
1. Carbamoyl phosphate + L-Ornithine <=> L-Citrulline. Carbamoyl phosphate + L-Ornithine <=> Orthophosphate + L-Citrulline (R01398, EC 2.1.3.3). Catalysed by ornithine carbamoyltransferase: OTC (110771562).
2. L-Citrulline + L-Aspartate <=> N-(L-Arginino)succinate. ATP + L-Citrulline + L-Aspartate <=> AMP + Diphosphate + N-(L-Arginino)succinate (R01954, EC 6.3.4.5). Catalysed by argininosuccinate synthase: 110756164, 110763086.
3. N-(L-Arginino)succinate <=> L-Arginine + Fumarate. N-(L-Arginino)succinate <=> Fumarate + L-Arginine (R01086, EC 4.3.2.1). Catalysed by argininosuccinate lyase: 110772570.

UDP-Xyl/L-Ara biosynthesis, UDP-Glc => UDP-Xyl => UDP-L-Ala (module M00997, complete in this genome)
1. UDP-glucose <=> UDP-glucuronate. UDP-glucose + H2O + 2 NAD+ <=> UDP-glucuronate + 2 NADH + 2 H+ (R00286, EC 1.1.1.22). Catalysed by UDPglucose 6-dehydrogenase: 110749988, UGD1 (110751255), 110762320, 110763193.
2. UDP-glucuronate <=> UDP-D-xylose. UDP-glucuronate <=> UDP-D-xylose + CO2 (R01384, EC 4.1.1.35). Catalysed by UDP-glucuronate decarboxylase: UXS1 (110745146), 110748724, 110749413, 110749414, 110750232, 110756609, 110762082; UDP-apiose/xylose synthase: 110755263.
3. UDP-D-xylose <=> UDP-L-arabinose. UDP-L-arabinose <=> UDP-D-xylose (R01473, EC 5.1.3.5). Catalysed by UDP-arabinose 4-epimerase: MUR4 (110764951), 110768737.

Sulfoquinovosyldiacylglycerol (SQDG) biosynthesis, glucose-1P => SQDG (module M01048, complete in this genome)
1. D-Glucose 1-phosphate <=> UDP-glucose. Reaction R00289 (110756058, UGP1, USP, UGP3), as in step 1 of module M00854.
2. UDP-glucose <=> UDP-6-sulfoquinovose. UDP-glucose + Sulfite <=> UDP-6-sulfoquinovose + H2O (R05775, EC 3.13.1.1). Catalysed by UDP-sulfoquinovose synthase: SQD1 (110765169).
3. UDP-6-sulfoquinovose + 1,2-Diacyl-sn-glycerol <=> Sulfoquinovosyldiacylglycerol. UDP-6-sulfoquinovose + 1,2-Diacyl-sn-glycerol <=> Sulfoquinovosyldiacylglycerol + UDP (R06867). Catalysed by sulfoquinovosyltransferase: SQD2 (110757313).

UDP-L-Rha biosynthesis, UDP-Glc => UDP-L-Rha (module M01021, complete in this genome)
1. UDP-glucose <=> UDP-4-dehydro-6-deoxy-D-glucose. UDP-glucose <=> UDP-4-dehydro-6-deoxy-D-glucose + H2O (R00293, EC 4.2.1.76). Catalysed by UDP-glucose 4,6-dehydratase: 110744489, RHM3 (110753148), 110754886, 110761166.
2. UDP-4-dehydro-6-deoxy-D-glucose <=> UDP-4-keto-rhamnose (R08704, EC 1.1.1.-, 5.1.3.-). Catalysed by 3,5-epimerase/4-reductase: NRS/ER (110747696).
3. UDP-4-keto-rhamnose <=> UDP-L-rhamnose. UDP-4-keto-rhamnose + NADPH + H+ <=> UDP-L-rhamnose + NADP+ (R08705, EC 1.1.1.-). Catalysed by 3,5-epimerase/4-reductase: NRS/ER.

UDP-GlcA biosynthesis, myo-inositol => GlcA => UDP-GlcA (module M00994, complete in this genome)
1. myo-Inositol <=> D-Glucuronate. myo-Inositol + Oxygen <=> D-Glucuronate + H2O (R01184, EC 1.13.99.1). Catalysed by inositol oxygenase: 110751010, 110754647, 110756411, 110769899, 110769904.
2. D-Glucuronate <=> D-Glucuronate 1-phosphate. ATP + D-Glucuronate <=> ADP + D-Glucuronate 1-phosphate (R01476, EC 2.7.1.43). Catalysed by glucuronokinase: 110746562, 110756884.
3. D-Glucuronate 1-phosphate <=> UDP-glucuronate. UTP + D-Glucuronate 1-phosphate <=> Diphosphate + UDP-glucuronate (R01381, EC 2.7.7.64). Catalysed by UDP-sugar pyrophosphorylase: USP.

Assimilatory sulfate reduction, plants, sulfate => H2S (module M00987, complete in this genome)
1. Sulfate <=> Adenylyl sulfate. ATP + Sulfate <=> Diphosphate + Adenylyl sulfate (R00529, EC 2.7.7.4). Catalysed by 3'-phosphoadenosine 5'-phosphosulfate synthase: APS1 (110760976), 110771094.
2. Adenylyl sulfate <=> Sulfite. AMP + Sulfite + Glutathione disulfide <=> Adenylyl sulfate + 2 Glutathione (R05717, EC 1.8.4.9). Catalysed by adenylyl-sulfate reductase (glutathione): 110748229, 110762244, 110763068.
3. Sulfite <=> Hydrogen sulfide. Hydrogen sulfide + 6 Oxidized ferredoxin + 3 H2O <=> Sulfite + 6 Reduced ferredoxin + 6 H+ (R00859, EC 1.8.7.1). Catalysed by sulfite reductase (ferredoxin): SIR (110755205).

Cysteine biosynthesis, serine => cysteine (module M00021, complete in this genome)
1. L-Serine <=> O-Acetyl-L-serine. L-Serine + Acetyl-CoA <=> O-Acetyl-L-serine + CoA (R00586, EC 2.3.1.30). Catalysed by serine O-acetyltransferase: SERAT1;1 (110751150), 110754719, 110773697, 110773701.
2. O-Acetyl-L-serine + Hydrogen sulfide <=> L-Cysteine. O-Acetyl-L-serine + Hydrogen sulfide <=> L-Cysteine + Acetate (R00897, EC 2.5.1.47). Catalysed by cysteine synthase: 110755015, 110759733, 110759786, 110760389, OASB (110763757); L-3-cyanoalanine synthase/ cysteine synthase: CYSC1 (110751794).

Polyamine biosynthesis, arginine => ornithine => putrescine (module M00134, complete in this genome)
1. L-Arginine <=> L-Ornithine. L-Arginine + H2O <=> L-Ornithine + Urea (R00551, EC 3.5.3.1). Catalysed by arginase: 110771241.
2. L-Ornithine <=> Putrescine. L-Ornithine <=> Putrescine + CO2 (R00670, EC 4.1.1.17). Catalysed by ornithine decarboxylase: 110761545, 110761550.

Glutathione biosynthesis, glutamate => glutathione (module M00118, complete in this genome)
1. L-Glutamate <=> gamma-L-Glutamyl-L-cysteine. ATP + L-Glutamate + L-Cysteine <=> ADP + Orthophosphate + gamma-L-Glutamyl-L-cysteine (R00894, EC 6.3.2.2). Catalysed by glutamate---cysteine ligase: 110760917, 110760923.
2. gamma-L-Glutamyl-L-cysteine <=> Glutathione. ATP + gamma-L-Glutamyl-L-cysteine + Glycine <=> ADP + Orthophosphate + Glutathione (R00497, EC 6.3.2.3). Catalysed by glutathione synthase: GSH2 (110759684).

Sphingosine degradation (module M00100, complete in this genome)
1. Sphingosine <=> Sphingosine 1-phosphate. Sphingosine + ATP <=> Sphingosine 1-phosphate + ADP (R01926, EC 2.7.1.91). Catalysed by sphingosine kinase: SPHK1 (110758004).
2. Sphingosine 1-phosphate <=> Ethanolamine phosphate. Sphingosine 1-phosphate <=> Ethanolamine phosphate + Hexadecenal (R06516, EC 4.1.2.27). Catalysed by sphinganine-1-phosphate aldolase: DPL1 (110756782).

Plastoquinone biosynthesis, homogentisate + solanesyl-PP => plastoquinol (module M00933, complete in this genome)
1. Homogentisate + all-trans-Nonaprenyl diphosphate <=> 2-Methyl-6-solanyl-1,4-benzoquinol. Homogentisate + all-trans-Nonaprenyl diphosphate <=> 2-Methyl-6-solanyl-1,4-benzoquinol + Diphosphate + CO2 (R08782, EC 2.5.1.117). Catalysed by homogentisate solanesyltransferase: 110748815.
2. 2-Methyl-6-solanyl-1,4-benzoquinol <=> Plastoquinol-9. S-Adenosyl-L-methionine + 2-Methyl-6-solanyl-1,4-benzoquinol <=> S-Adenosyl-L-homocysteine + Plastoquinol-9 (R10709, EC 2.1.1.295). Catalysed by MPBQ/MSBQ methyltransferase: 110760969, APG1.

UDP-L-Ara biosynthesis, L-Ala => UDP-L-Ala (module M00998, complete in this genome)
1. L-Arabinose <=> beta-L-Arabinose 1-phosphate. ATP + L-Arabinose <=> ADP + beta-L-Arabinose 1-phosphate (R01754, EC 2.7.1.46). Catalysed by L-arabinokinase: 110761239.
2. beta-L-Arabinose 1-phosphate <=> UDP-L-arabinose. UTP + beta-L-Arabinose 1-phosphate <=> Diphosphate + UDP-L-arabinose (R03077, EC 2.7.7.64). Catalysed by UDP-sugar pyrophosphorylase: USP.

GDP-L-Fuc biosynthesis, GDP-Man => GDP-L-Fuc (module M01016, complete in this genome)
1. GDP-mannose <=> GDP-4-dehydro-6-deoxy-D-mannose. GDP-mannose <=> GDP-4-dehydro-6-deoxy-D-mannose + H2O (R00888, EC 4.2.1.47). Catalysed by GDPmannose 4,6-dehydratase: GMD1 (110757714).
2. GDP-4-dehydro-6-deoxy-D-mannose <=> GDP-L-fucose. GDP-L-fucose + NADP+ <=> GDP-4-dehydro-6-deoxy-D-mannose + NADPH + H+ (R05692, EC 1.1.1.271). Catalysed by GDP-L-fucose synthase: 110763904.

GDP-L-Fuc biosynthesis, L-Fuc => GDP-L-Fuc (module M01001, complete in this genome)
1. L-Fucose <=> L-Fucose 1-phosphate. ATP + L-Fucose <=> ADP + L-Fucose 1-phosphate (R03161, EC 2.7.1.52). Catalysed by fucokinase / fucose-1-phosphate guanylyltransferase: FKGP (110757650).
2. L-Fucose 1-phosphate <=> GDP-L-fucose. GTP + L-Fucose 1-phosphate <=> Diphosphate + GDP-L-fucose (R01951, EC 2.7.7.30). Catalysed by fucokinase / fucose-1-phosphate guanylyltransferase: FKGP.

Reductive pentose phosphate cycle (Calvin cycle) (module M00165, partly present)
1. CO2 + D-Ribulose 1,5-bisphosphate <=> 3-Phospho-D-glycerate. D-Ribulose 1,5-bisphosphate + CO2 + H2O <=> 2 3-Phospho-D-glycerate (R00024, EC 4.1.1.39). Catalysed by ribulose-bisphosphate carboxylase small chain: 110753434, 110764120, 110768325.
2. 3-Phospho-D-glycerate <=> 3-Phospho-D-glyceroyl phosphate. Reaction R01512 (110745223, 110747871, 110759237, 110759242, 110759243), as in step 7 of module M00001.
3. 3-Phospho-D-glyceroyl phosphate <=> D-Glyceraldehyde 3-phosphate. Reaction R01061 (110752150, 110753145, GAPCP-2), as in step 6 of module M00001. Alternatively: Reaction R01063 (110764330, GAPB), as in step 6 of module M00001.
4. D-Glyceraldehyde 3-phosphate <=> Glycerone phosphate. Reaction R01015 (110747825, 110751727, TPI, TIM, 110768987), as in step 5 of module M00001.
5. D-Glyceraldehyde 3-phosphate + Glycerone phosphate <=> D-Fructose 1,6-bisphosphate. Reaction R01068 (110746684, FBA1, FBA4, FBA6, 110758601, 110760139, PDE345, 110774272), as in step 4 of module M00001.
6. D-Fructose 1,6-bisphosphate <=> D-Fructose 6-phosphate. Reaction R00762 (110748734, FBP, 110766321, 110767042, HCEF1), as in step 8 of module M00003.
7. D-Fructose 6-phosphate + D-Glyceraldehyde 3-phosphate <=> D-Erythrose 4-phosphate + D-Xylulose 5-phosphate. Reaction R01067 (110746737, 110749264), as in step 8 of module M00004.
8. D-Erythrose 4-phosphate + Glycerone phosphate <=> Sedoheptulose 1,7-bisphosphate. Sedoheptulose 1,7-bisphosphate <=> Glycerone phosphate + D-Erythrose 4-phosphate (R01829, EC 4.1.2.13). Catalysed by fructose-bisphosphate aldolase, class I: 110746684, FBA1, FBA4, FBA6, 110758601, 110760139, PDE345, 110774272.
9. From the product of step 7: D-Erythrose 4-phosphate + D-Fructose 6-phosphate <=> Sedoheptulose 7-phosphate + D-Glyceraldehyde 3-phosphate. Reaction R08575 (110753706, TRA2), as in step 7 of module M00004.
10. From the product of step 8: Sedoheptulose 1,7-bisphosphate <=> Sedoheptulose 7-phosphate. Sedoheptulose 1,7-bisphosphate + H2O <=> Sedoheptulose 7-phosphate + Orthophosphate (R01845, EC 3.1.3.37). Catalysed by sedoheptulose-bisphosphatase: 110763333, 110768976.
11. Sedoheptulose 7-phosphate + D-Glyceraldehyde 3-phosphate <=> D-Ribose 5-phosphate + D-Xylulose 5-phosphate. Reaction R01641 (110746737, 110749264), as in step 6 of module M00004.
12. D-Ribose 5-phosphate <=> D-Ribulose 5-phosphate. Reaction R01056 (EMB3119, 110764937, 110765440), as in step 5 of module M00004.
13. From the product of step 11: D-Xylulose 5-phosphate <=> D-Ribulose 5-phosphate. Reaction R01529 (RPE, 110764457), as in step 4 of module M00004.
14. D-Ribulose 5-phosphate <=> D-Ribulose 1,5-bisphosphate. ATP + D-Ribulose 5-phosphate <=> ADP + D-Ribulose 1,5-bisphosphate (R01523, EC 2.7.1.19). Catalysed by phosphoribulokinase: PRK (110770452).
